glycerol degradation I in an organism or community that the file does not name
Subsystem of bin_001 (David-Lee86/min-com-choc), a genome-scale metabolic model of an organism or community that the file does not name. It holds 3 reactions and 4 genes.

reaction | equation | compartment | EC | gene rule | PMID
glycerol transport in/out via diffusion reversible | glycerol [extracellular] => glycerol [cytosol] | several | - | - | -
ATP:glycerol 3-phosphotransferase | glycerol + ATP => H+ + sn-glycerol 3-phosphate + ADP | cytosol | - | (bin_001_contig9_313553_314410_-) or (bin_001_contig9_312873_313421_-) | -
DL-glycerol 3-phosphate oxidase (misleading) | an electron-transfer quinone + sn-glycerol 3-phosphate => an electron-transfer quinol + glycerone phosphate | cytosol | - | (bin_001_contig9_315360_316922_-) or (bin_001_contig8_453586_455289_-) | -

Genes: bin_001_contig9_315360_316922_-, bin_001_contig8_453586_455289_-, bin_001_contig9_313553_314410_-, bin_001_contig9_312873_313421_-